YL31 (AGStecher/OMM12-Resource): 2'-deoxy-alpha-D-ribose 1-phosphate degradation
Organism: Flavonifractor plautii
5 reactions and 4 genes.

- Ribose 1-phosphate <=> ribose-5-phosphate in the cytosol. D-Ribose 1,5-phosphomutase (EC 5.4.2.2, 2.7.5.1), encoded by QQR05129_1.
- deoxyribose-5-phosphate <=> Acetaldehyde + Glyceraldehyde3-phosphate in the cytosol. 2-deoxy-D-ribose-5-phosphate acetaldehyde-lyase (D-glyceraldehyde-3-phosphate-forming) (EC 4.1.2.4), encoded by QQR05385_1.
- NAD + CoA + Acetaldehyde <=> H+ + NADH + Acetyl-CoA in the cytosol. acetaldehyde:NAD+ oxidoreductase (CoA-acetylating) (EC 1.2.1.10), encoded by QQR04705_1 or QQR05618_1.
- NAD + CoA + Butanal <=> H+ + NADH + Butyryl-CoA in the cytosol. butanal:NAD+ oxidoreductase (CoA-acylating) (EC 1.2.1.10), encoded by QQR04705_1 or QQR05618_1.
- Ribose 1-phosphate <=> alpha-D-Ribose 5-phosphate in the cytosol. D-Ribose 1,5-phosphomutase (EC 5.4.2.2, 2.7.5.1), encoded by QQR05129_1.